One subsystem of BC04_62 (blhansen/GEM_method_review), a genome-scale metabolic model of an organism or community that the file does not name: 5 reactions and 8 genes.
The model file names no subsystems; reactions are grouped by the subsystem or pathway that their identifiers have in BiGG, VMH, KEGG or MetaCyc, so a group may be only a fragment of its pathway.

- beta-carotene + dioxygen → 2 All-trans-Retinal in the cytoplasm. beta-Carotene dioxygenase (EC 1.13.11.63, 1.14.99.36), encoded by HGNC:13815.
- water + NADP(3-) + All-trans-Retinal → 2 proton + NADPH(4-) + all-trans-retinoate in the cytoplasm. retinal dehydrogenase (NADPH), no gene assigned.
- dioxygen + 2 all-trans-retinoate → 4 proton + 2 4-oxo-retinoic acid in the cytoplasm. 4-oxo-retinoic acid formation (oxidation), no gene assigned.
- NAD(1-) + all-trans-retinol ⇌ proton + NADH(2-) + all-trans-retinal in the cytoplasm. retinol dehydrogenase (9-cis,NADH) (EC 1.1.1.315), encoded by HGNC:9940.
- NADP(3-) + all-trans-retinol → proton + NADPH(4-) + all-trans-retinal in the cytoplasm. retinol dehydrogenase (9-cis,NADPH) (EC 1.1.1.-), encoded by HGNC:14423 or HGNC:17964 or HGNC:19977 or HGNC:19978 or HGNC:19979 or HGNC:30311.

Genes: HGNC:13815, HGNC:9940, HGNC:14423, HGNC:17964, HGNC:19977, HGNC:19978, HGNC:19979, HGNC:30311

Subsystem: VITAMIN A METABOLISM